KBase model GCF_000007705.1: Valine, leucine and isoleucine biosynthesis
Organism: Chromobacterium violaceum ATCC 12472
8 reactions and 6 genes.
The model file names no subsystems; reactions are grouped by the subsystem or pathway that their identifiers have in BiGG, VMH, KEGG or MetaCyc, so a group may be only a fragment of its pathway.

1. acetyl-CoA:3-methyl-2-oxobutanoate C-acetyltransferase (thioester-hydrolysing, carboxymethyl-forming), EC 2.3.3.13, 4.1.3.12
   H2O + Acetyl-CoA + 3-Methyl-2-oxobutanoate → CoA + H+ + 2-Isopropylmalate  (cytosol)
   Genes: CV_RS02915

2. 2-Isopropylmalate hydro-lyase, EC 4.2.1.33
   2-Isopropylmalate ⇌ H2O + 2-Isopropylmaleate  (cytosol)
   Genes: (leuD and leuD) or (leuC and leuC) or (leuD and leuD and leuC and leuC)

3. 3-Isopropylmalate hydro-lyase, EC 4.2.1.33
   3-Isopropylmalate ⇌ H2O + 2-Isopropylmaleate  (cytosol)
   Genes: (leuD and leuD) or (leuC and leuC) or (leuD and leuD and leuC and leuC)

4. (S)-2-Aceto-2-hydroxybutanoate:NADP+ oxidoreductase (isomerizing), EC 1.1.1.86, 5.4.99.3
   2-Aceto-2-hydroxybutanoate ⇌ (R)-3-Hydroxy-3-methyl-2-oxopentanoate  (cytosol)
   Genes: ilvC

5. (R)-2,3-Dihydroxy-3-methylpentanoate:NADP+ oxidoreductase (isomerizing), EC 1.1.1.86
   NADP + 2,3-Dihydroxy-3-methylvalerate ⇌ NADPH + H+ + (R)-3-Hydroxy-3-methyl-2-oxopentanoate  (cytosol)
   Genes: ilvC

6. 3-Isopropylmalate:NAD+ oxidoreductase, EC 1.1.1.85
   NAD + 3-Isopropylmalate ⇌ NADH + H+ + 2-isopropyl-3-oxosuccinate  (cytosol)
   Genes: leuB

7. (R)-2,3-Dihydroxy-3-methylpentanoate hydro-lyase, EC 4.2.1.9
   2,3-Dihydroxy-3-methylvalerate → H2O + 3MOP  (cytosol)
   Genes: ilvD

8. (R)-2,3-Dihydroxy-3-methylbutanoate:NADP+ oxidoreductase (isomerizing), EC 1.1.1.86
   NADP + 2,3-Dihydroxy-isovalerate ⇌ NADPH + H+ + 2-Oxo-3-hydroxyisovalerate  (cytosol)
   Genes: ilvC